Transport, extracellular in Pseudomonas aeruginosa LESB58
Subsystem of AGORA2 Pseudomonas aeruginosa LESB58, a genome-scale metabolic model of Pseudomonas aeruginosa LESB58, version 2.01. It holds 4 reactions and 2 genes.
Reactions are grouped by the subsystem they have in other AGORA2 strains.

- N(alpha)-Benzyloxycarbonyl-L-leucine [extracellular] <=> N(alpha)-Benzyloxycarbonyl-L-leucine [periplasm]. N(alpha)-Benzyloxycarbonyl-L-leucine diffusion extracellular to periplasm, no gene assigned.
- Benzamide [extracellular] <=> Benzamide [periplasm]. Benzamide diffusion extracellular to periplasm, no gene assigned.
- proton + Nicotinamide adenine dinucleotide - reduced + 2 Nitric oxide => Water + Nitrous oxide + Nicotinamide adenine dinucleotide in the cytoplasm. NADH:flavorubredoxin oxidoreductase (EC 1.7.1.14), encoded by PLES_RS02660 or PLES_RS02665.
- Toluene [extracellular] <=> Toluene [periplasm]. Toluene diffusion extracellular to periplasm, no gene assigned.

Genes: PLES_RS02660, PLES_RS02665